One subsystem of AGORA2 Escherichia coli O104 H4 str Ec11 9941, a genome-scale metabolic model of Escherichia coli O104 H4 str Ec11 9941, version 2.01: 26 reactions and 38 genes.

- Citrate <=> cis-Aconitate + H2O in the cytosol. aconitase (half-reaction A, Citrate hydro-lyase) (EC 4.2.1.3), encoded by AK817_RS15655 or (AK817_RS23065 and AK817_RS23065).
- cis-Aconitate + H2O <=> Isocitrate in the cytosol. aconitase (half-reaction B, Isocitrate hydro-lyase) (EC 4.2.1.3), encoded by AK817_RS15655 or (AK817_RS23065 and AK817_RS23065).
- Isocitrate + NAD+ => 2-Oxoglutarate + CO2 + NADH in the cytosol. isocitrate dehydrogenase NAD irreversible, no gene assigned.
- 2-Oxoglutarate + H+ + Thiamine diphosphate => 3-Carboxy-1-hydroxypropyl-ThPP + CO2 in the cytosol. 2-oxoglutarate dehydrogenase (EC 1.2.4.2), encoded by 1240759.3.3107_13.peg or 1240759.3.3730_11.peg or 1240759.3.3731_12.peg.
- 3-Carboxy-1-hydroxypropyl-ThPP + lipoamide <=> S-Succinyldihydrolipoamide + Thiamine diphosphate in the cytosol. 3-Carboxy-1-hydroxypropyl-ThPP:lipoamide (EC 1.2.4.2), encoded by 1240759.3.3107_13.peg or 1240759.3.3730_11.peg or 1240759.3.3731_12.peg.
- Isocitrate + NADP+ => 2-Oxoglutarate + CO2 + NADPH in the cytosol. Isocitrate Dehydrogenase (NADP) (EC 1.1.1.42), encoded by 1240759.3.4395_7.peg.
- Isocitrate => glyoxylate + Succinate in the cytosol. Isocitrate lyase (EC 4.1.3.1), encoded by 1240759.3.2452_41.peg.
- FAD + Succinate => FADH2 + Fumarate in the cytosol. succinate dehydrogenase, no gene assigned.
- Fumarate + Menaquinol 8 => Menaquinone 8 + Succinate in the cytosol. fumarate reductase (EC 1.3.99.1), encoded by 1240759.3.2647_26.peg or 1240759.3.2648_24.peg.
- L-malate + Menaquinone 8 => Menaquinol 8 + Oxaloacetate in the cytosol. Malate dehydrogenase (menaquinone 8 as acceptor) (EC 1.1.5.4), encoded by 1240759.3.431_40.peg.
- L-malate + NAD+ <=> H+ + NADH + Oxaloacetate in the cytosol. Malate Dehydrogenase (EC 1.1.1.299, 1.1.1.37), encoded by 1240759.3.1599_38.peg or 1240759.3.3867_38.peg.
- ITP(3-) + Oxaloacetate => CO2 + IDP(3-) + Phosphoenolpyruvate in the cytosol. ITP oxaloacetate carboxy lyase adding ITP phosphoenolpyruvate forming, irreversible, encoded by WP_000050117.1 or AK817_RS10215.
- Citrate + CoA + H+ <=> Acetyl-CoA + H2O + Oxaloacetate in the cytosol. Oxaloacetate synthase, reversible (EC 2.3.3.1, 2.3.3.3, 4.1.3.7), encoded by 1240759.3.3723.peg.
- ATP + Oxaloacetate => ADP + CO2 + Phosphoenolpyruvate in the cytosol. phosphoenolpyruvate carboxykinase (EC 4.1.1.49), encoded by AK817_RS08775.
- Menaquinone 8 + Succinate => Fumarate + Menaquinol 8 in the cytosol. succinate dehydrogenase (irreversible) (menaquinone8), encoded by 1240759.3.3726_29.peg or 1240759.3.3727_33.peg.
- 2-Demethylmenaquinol 8 + Fumarate => 2-Demethylmenaquinone 8 + Succinate in the cytosol. fumarate reductase (EC 1.3.99.1), encoded by 1240759.3.2647_26.peg or 1240759.3.2648_24.peg.
- Ubiquinone-8 + Succinate => Fumarate + Ubiquinol-8 in the cytosol. succinate dehydrogenase (irreversible) (EC 1.3.5.2), encoded by 1240759.3.3726_29.peg or 1240759.3.3727_33.peg.
- Fumarate + Ubiquinol-8 => Ubiquinone-8 + Succinate in the cytosol. fumarate reductase (EC 1.3.99.1), no gene assigned.
- ATP + CoA + Succinate <=> ADP + phosphate + Succinyl-CoA in the cytosol. succinyl-CoA synthetase (ADP-forming) (EC 6.2.1.5), encoded by 1240759.3.3732_21.peg or 1240759.3.3733_20.peg.
- dihydrolipoamide + Succinyl-CoA => S-Succinyldihydrolipoamide + CoA in the cytosol. succinyl-CoA:enzyme N6-(dihydrolipoyl)lysine S-succinyltransferase, irreversible, encoded by 1240759.3.3107_13.peg or 1240759.3.3730_11.peg or 1240759.3.3731_12.peg.
- Fumarate + H2O <=> L-malate in the cytosol. Fumarase (EC 4.2.1.2), encoded by 1240759.3.2570_34.peg or 1240759.3.2633_36.peg or 1240759.3.4947_36.peg or 1240759.3.4948_34.peg.
- FAD + L-malate => FADH2 + Oxaloacetate in the cytosol. (S)-Malate:FAD oxidoreductase, irreversible, encoded by AK817_RS02225 or WP_000758086.1.
- L-malate + Ubiquinone-8 => Oxaloacetate + Ubiquinol-8 in the cytosol. Malate dehydrogenase (ubiquinone 8 as acceptor) (EC 1.1.5.4), encoded by 1240759.3.431_40.peg.
- L-malate + NAD+ => CO2 + NADH + Pyruvate in the cytosol. malic enzyme (NAD) (EC 1.1.1.38), encoded by WP_000433475.1 or AK817_RS23950.
- Citrate => Acetate + Oxaloacetate in the cytosol. Citrate Lyase (EC 4.1.3.6), encoded by AK817_RS18200 or AK817_RS18195 or AK817_RS18205.
- FADH2 + Ubiquinone-8 <=> FAD + Ubiquinol-8 in the cytosol. succinate dehyrdogenase (EC 1.3.99.1), encoded by ((AK817_RS13360 or WP_000775540.1 or AK817_RS18705) and (AK817_RS13355 or AK817_RS18710)) or AK817_RS18695 or AK817_RS18700.

Genes: 1240759.3.3107_13.peg, 1240759.3.3730_11.peg, 1240759.3.3731_12.peg, AK817_RS15655, AK817_RS23065, AK817_RS18200, AK817_RS18195, AK817_RS18205, 1240759.3.2647_26.peg, 1240759.3.2648_24.peg, 1240759.3.2570_34.peg, 1240759.3.2633_36.peg, 1240759.3.4947_36.peg, 1240759.3.4948_34.peg, 1240759.3.4395_7.peg, 1240759.3.2452_41.peg, AK817_RS02225, WP_000758086.1, 1240759.3.1599_38.peg, 1240759.3.3867_38.peg, 1240759.3.431_40.peg, WP_000433475.1, AK817_RS23950, WP_000050117.1, AK817_RS10215, 1240759.3.3723.peg, AK817_RS08775, AK817_RS13360, WP_000775540.1, AK817_RS18705, AK817_RS13355, AK817_RS18710, AK817_RS18695, AK817_RS18700, 1240759.3.3726_29.peg, 1240759.3.3727_33.peg, 1240759.3.3732_21.peg, 1240759.3.3733_20.peg

Subsystem: Citric acid cycle